gapfilled_cpd10515_c0 (C-CoMP-STC/GEM-mit1002): Lipopolysaccharide biosynthesis
Organism: an organism or community that the file does not name
13 reactions and 13 genes.
The model file names no subsystems; reactions are grouped by the subsystem or pathway that their identifiers have in BiGG, VMH, KEGG or MetaCyc, so a group may be only a fragment of its pathway.

1. phosphoenolpyruvate:D-arabinose-5-phosphate C-(1-carboxyvinyl)transferase (phosphate-hydrolysing, 2-carboxy-2-oxoethyl-forming), EC 2.5.1.55, 4.1.2.16
   H2O + Phosphoenolpyruvate + D-Arabinose5-phosphate -> Phosphate + 3-Deoxy-D-manno-octulosonate8-phosphate  (cytosol)
   Genes: 1456

2. 3-Deoxy-D-manno-octulosonate-8-phosphate 8-phosphohydrolase, EC 3.1.3.45
   H2O + 3-Deoxy-D-manno-octulosonate8-phosphate -> Phosphate + KDO  (cytosol)
   Genes: 811

3. CTP:3-deoxy-D-manno-octulosonate cytidylyltransferase, EC 2.7.7.38
   CTP + KDO -> PPi + H+ + CMP-KDO  (cytosol)
   Genes: 1851

4. CMP-3-deoxy-D-manno-oct-2-ulosonate:(KDO)-lipid IVA 3-deoxy-D-manno-oct-2-ulosonate transferase, EC 2.4.99.13
   CMP-KDO + KDO-lipid IV(A) <-> CMP + H+ + kdo2-lipid iva  (cytosol)
   Genes: 378

5. Endotoxin Synthesis (lauroyl transferase), EC 2.3.1.-, 2.3.1.241
   kdo2-lipid iva + Dodecanoyl-ACP -> Lauroyl-KDO2-lipid IV(A) + ACP  (cytosol)
   Genes: 2781

6. CMP-3-deoxy-D-manno-oct-2-ulosonate:lipid IVA 3-deoxy-D-manno-oct-2-ulosonate transferase, EC 2.4.99.12
   CMP-KDO + Lipid IV(A) <-> CMP + H+ + KDO-lipid IV(A)  (cytosol)
   Genes: 378

7. ATP:(KDO)-lipid IVA 3-deoxy-alpha-D-manno-oct-2-ulopyranose 4-phosphotransferase, EC 2.7.1.166
   ATP + KDO-lipid IV(A) -> ADP + H+ + 4-O-Phospho-alpha-Kdo-(2->6)-lipid IVA  (cytosol)
   Genes: 55

8. (R)-3-Hydroxytetradecanoly-[acyl-carrier-protein]:UDP-N-acetyl-glucosamine 3-O-(3-hydroxytetradecanoyl)transferase, EC 2.3.1.129
   UDP-N-acetylglucosamine + H+ + HMA -> UDP-3-O-(beta-hydroxymyristoyl)-N-acetylglucosamine + ACP  (cytosol)
   Genes: 989 or 1665

9. UDP-3-O-[(3R)-3-hydroxymyristoyl]-N-acetylglucosamine amidohydrolase, EC 3.5.1.108
   H2O + UDP-3-O-(beta-hydroxymyristoyl)-N-acetylglucosamine <-> Acetate + UDP-3-O-(beta-hydroxymyristoyl)-D-glucosamine  (cytosol)
   Genes: 2916

10. (3R)-3-hydroxymyristoyl-[acyl-carrier protein]:UDP-3-O-[(3R)-3-hydroxymyristoyl]-alpha-D-glucosamine N-acetyltransferase, EC 2.3.1.191
   UDP-3-O-(beta-hydroxymyristoyl)-D-glucosamine + HMA -> UDP-2,3-bis(3-hydroxytetradecanoyl)glucosamine + ACP  (cytosol)
   Genes: 2613

11. UDP-2,3-bis(3-hydroxytetradecanoyl)glucosamine:2,3-bis-(3-hydroxytetradecanoyl)-alpha-D-glucosaminyl-1-phosphate 2,3-bis(3-hydroxytetradecanoyl)-glucosaminyltransferase, EC 2.4.1.182
   UDP-2,3-bis(3-hydroxytetradecanoyl)glucosamine + Lipid X <-> UDP + Lipid A disaccharide  (cytosol)
   Genes: 990

12. ATP:2,3,2',3'-tetrakis(3-hydroxytetradecanoyl)-D-glucosaminyl-beta-D-1,6-glucosaminyl-alpha-phosphate 4-O'-phosphotransferase, EC 2.7.1.130
   ATP + Lipid A disaccharide -> ADP + H+ + Lipid IV(A)  (cytosol)
   Genes: 1849

13. UDP-2,3-bis[(3R)-3-hydroxymyristoyl]-alpha-D-glucosamine 2,3-bis[(3R)-3-hydroxymyristoyl]-beta-D-glucosaminyl 1-phosphate phosphohydrolase, EC 3.6.1.54
   H2O + UDP-2,3-bis(3-hydroxytetradecanoyl)glucosamine -> 2 H+ + UMP + Lipid X  (cytosol)
   Genes: 2417